De Novo Triacylglycerol Biosynthesis TG(a-21:0/14:0/i-14:0) (SMP0110423, PW111466)

Organism: Bos taurus
Category: Metabolic

Summary:
A triglyceride (TG, triacylglycerol, TAG, or triacylglyceride) is an ester derived from glycerol and three fatty acids. Triglycerides are the main constituents of body fat in humans and other animals, as well as vegetable fat. They are also present in the blood to enable the bidirectional transference of adipose fat and blood glucose from the liver, and are a major component of human skin oils (Wikipedia). De novo biosynthesis of triglycerides is also known as the phosphatidic acid pathway, and it is mainly associated with the liver and adipose tissue. All membrane-localized enzymes are coloured dark green in the image. First, dihydroxyacetone phosphate (or glycerone phosphate) from glycolysis is used by the cytosolic enzyme glycerol-3-phosphate dehydrogenase [NAD(+)] to synthesize sn-glycerol 3-phosphate. Second, the mitochondrial outer membrane enzyme glycerol-3-phosphate acyltransferase esterifies an acyl-group to the sn-1 position of sn-glycerol 3-phosphate to form 1-acyl-sn-glycerol 3-phosphate (lysophosphatidic acid or LPA). The next three steps are localized to the endoplasmic reticulum membrane. The enzyme 1-acyl-sn-glycerol-3-phosphate acyltransferase converts LPA into phosphatidic acid (1,2-diacyl-sn-glycerol 3-phosphate) by esterifying an acyl-group to the sn-2 position of the glycerol backbone. Next, magnesium-dependent phosphatidate phosphatase catalyzes the conversion of phosphatidic acid into diacylglycerol. Last, the enzyme diacylglycerol O-acyltransferase synthesizes triacylglycerol from diacylglycerol and a fatty acyl-CoA.

Steps:
1. NADH + Dihydroxyacetone phosphate + Hydrogen Ion => NAD + Glycerol 3-phosphate; enzyme: Glycerol-3-phosphate dehydrogenase [NAD(+)], cytoplasmic (GPD1)
2. Anteisoheneicosanoyl-CoA + Glycerol 3-phosphate => Coenzyme A + LPA(a-21:0/0:0); enzyme: Dihydroxyacetone phosphate acyltransferase (GNPAT)
3. Transport: LPA(a-21:0/0:0) [Mitochondrial Outer Membrane] => LPA(a-21:0/0:0) [Endoplasmic Reticulum Membrane]
4. LPA(a-21:0/0:0) + Tetradecanoyl-CoA => Coenzyme A + PA(a-21:0/14:0); enzyme: 1-acyl-sn-glycerol-3-phosphate acyltransferase alpha (AGPAT1)
5. Water + PA(a-21:0/14:0) => DG(a-21:0/14:0/0:0) + Phosphate; enzyme: Lipin 1 (LPIN1)
6. DG(a-21:0/14:0/0:0) + Isotetradecanoyl-CoA => Coenzyme A + TG(a-21:0/14:0/i-14:0); enzyme: Diacylglycerol O-acyltransferase 1 (DGAT1)

Linked pathways:
Glycolysis via Dihydroxyacetone phosphate

Proteins:
Glycerol-3-phosphate dehydrogenase [NAD(+)], cytoplasmic (GPD1, Q5EA88); Dihydroxyacetone phosphate acyltransferase (GNPAT, A4IF87); Lipin 1 (LPIN1, E1BPE8); Diacylglycerol O-acyltransferase 1 (DGAT1, Q8MK44); 1-acyl-sn-glycerol-3-phosphate acyltransferase alpha (AGPAT1, Q95JH2)

Metabolites:
Anteisoheneicosanoyl-CoA; Coenzyme A; DG(a-21:0/14:0/0:0); Dihydroxyacetone phosphate; Glycerol 3-phosphate; Hydrogen Ion; Isotetradecanoyl-CoA; LPA(a-21:0/0:0); NAD; NADH; PA(a-21:0/14:0); Phosphate; TG(a-21:0/14:0/i-14:0); Tetradecanoyl-CoA; Water